# Quorum sensing - Helicobacter pylori UM299
KEGG pathway hpym02024
Organism: Helicobacter pylori UM299 (Prokaryotes > Bacteria > Campylobacterota > Helicobacter)
Derived from the reference map by orthology, which does not show that the pathway is active here.
Class: Cellular Processes > Cellular community - prokaryotes

Quorum sensing (QS) is a regulatory system that allows bacteria to share information about cell density and adjust gene expression accordingly. All QS bacteria produce and release chemical signal molecules called autoinducers (AIs) that increase in concentration as a function of cell density. The most commonly studied AIs belong to one of the following three categories: acylated homoserine lactones, also referred to as AI-1, used by Gram-negative bacteria; peptide signals, used by Gram-positive bacteria; and AI-2, used by both Gram-negative and Gram-positive bacteria. QS can be divided into at least 4 steps: production of AIs by the bacterial cell; release of AIs, either actively or passively, into the surrounding environment; recognition of AIs by specific receptors; and leading to changes in gene regulation once they exceed a threshold concentration. The processes controlled by QS include virulence, competence, conjugation, antibiotic production, motility, sporulation, and biofilm formation.

[Interactions and regulation (reference wiring, genes placed by orthology)]
  K749_05165 [luxS] is linked to R-THMF (relation type not given).

[Genes]
  K749_05165: S-ribosylhomocysteinase [K07173; EC 4.4.1.21]
  K749_07365: anthranilate synthase [K01657; EC 4.1.3.27]
  K749_07370: anthranilate synthase subunit II [K01658; EC 4.1.3.27]
  K749_05030: phospho-2-dehydro-3-deoxyheptonate aldolase [K01626; EC 2.5.1.54]
  K749_02855: GTP cyclohydrolase [K01497; EC 3.5.4.25]
  K749_06415: riboflavin biosynthesis protein RibG [K11752; EC 3.5.4.26, 1.1.1.193]
  K749_06705: insertase [K03217]
  K749_07765: preprotein translocase subunit SecE [K03073]
  K749_07500: preprotein translocase subunit SecG [K03075]
  K749_07285: preprotein translocase subunit SecY [K03076]
  K749_06090: preprotein translocase subunit YajC [K03210]
  K749_02770: preprotein translocase subunit SecA [K03070; EC 7.4.2.8]
  K749_02645: cell division protein FtsY [K03110]
  K749_08040: signal recognition particle [K03106; EC 3.6.5.4]

[Compounds on the reference map, across all species]
Oxygen; Orthophosphate; Sulfate; Succinate semialdehyde; 4-Aminobutanoate; L-Noradrenaline; L-Adrenaline; L-Fucose; N-Butyryl-L-homoserine lactone; N-(3-Oxooctanoyl)homoserine lactone; N-Heptanoylhomoserine lactone; N-(3-Hydroxy-7-cis-tetradecenoyl)homoserine lactone; 2-Heptyl-3-hydroxy-quinolone; AI-2; 3',5'-Cyclic diGMP; CAI-1; N-Acyl-L-homoserine lactone; cis-11-Methyl-2-dodecenoic acid; 2-Heptyl-4(1H)-quinolone; N-(4-Coumaroyl)-L-homoserine lactone; (4S)-4-Hydroxy-5-phosphooxypentane-2,3-dione; N-(3-Hydroxybutanoyl)-L-homoserine lactone; N-Hexanoyl-L-homoserine lactone; N-(3-Oxohexanoyl)-L-homoserine lactone; N-Octanoyl-L-homoserine lactone; N-3-Hydroxyoctanoyl-L-homoserine lactone; N-3-Oxo-dodecanoyl-L-homoserine lactone; cis-2-Dodecenoic acid; AIP-1; CSP; CSP; Blp; SHP2; SHP3; cCF10; iCF10; cAD1; iAD1; ComX pheromone; PhrA pentapeptide; PhrC pentapeptide; PhrE pentapeptide; PhrF pentapeptide; PhrG pentapeptide; PhrH pentapeptide; PhrK pentapeptide; NprX peptide; PapR peptide; AIP-2; AIP-3; AIP-4; AgrD peptide; AgrD1 peptide; GBAP; R-THMF

[Related pathways]
  Flagellar assembly
